AGORA2 Staphylococcus aureus M0584: Inositol phosphate metabolism
Organism: Staphylococcus aureus M0584
3 reactions and 1 gene.

1. Myo-Inositol 1-Phosphatase (MI1PP), EC 3.1.3.25
   H2O + 1D-myo-inositol 1-phosphate(2-) → myo-inositol + phosphate  (cytosol)
   Genes: UIM_RS09130

2. Myo-Inositol 3-Phosphatase (MI3PP), EC 3.1.3.25
   H2O + 1D-myo-inositol 3-phosphate(2-) → myo-inositol + phosphate  (cytosol)
   Genes: UIM_RS09130

3. Myo-Inositol 4-Phosphatase (MI4PP), EC 3.1.3.25
   H2O + 1D-myo-inositol 4-phosphate(2-) → myo-inositol + phosphate  (cytosol)
   Genes: UIM_RS09130